# Propanoate metabolism - Wolbachia endosymbiont of Drosophila innubila
KEGG pathway weh00640
Organism: Wolbachia endosymbiont of Drosophila innubila (Prokaryotes > Bacteria > Alphaproteobacteria > Wolbachia)
Projected from a reference pathway through KEGG orthologs, so not all of it need apply to this organism.
Class: Metabolism > Carbohydrate metabolism

Reactions
  Propanoyl-CoA => (S)-Methylmalonyl-CoA. ATP + Propanoyl-CoA + HCO3- <=> ADP + Orthophosphate + (S)-Methylmalonyl-CoA (R01859, EC 6.4.1.3). Catalysed by propionyl-CoA carboxylase alpha subunit: J4T77_01480; propionyl-CoA carboxylase beta subunit: J4T77_05885.
  Enzyme N6-(dihydrolipoyl)lysine => Enzyme N6-(lipoyl)lysine. Enzyme N6-(dihydrolipoyl)lysine + NAD+ <=> Enzyme N6-(lipoyl)lysine + NADH + H+ (R07618, EC 1.8.1.4). Catalysed by dihydrolipoyl dehydrogenase: lpdA (J4T77_02145), lpdA (J4T77_03805).
  Malonyl-CoA => Acetyl-CoA. Malonyl-CoA <=> Acetyl-CoA + CO2 (R00233, EC 4.1.1.9). Catalysed by malonyl-CoA decarboxylase: J4T77_01265.
  Succinate <=> Succinyl-CoA. ATP + Succinate + CoA <=> ADP + Orthophosphate + Succinyl-CoA (R00405, EC 6.2.1.5). Catalysed by succinyl-CoA synthetase alpha subunit: sucD (J4T77_06145); succinyl-CoA synthetase beta subunit: sucC (J4T77_06150).
